Drug metabolism in Campylobacter jejuni subsp jejuni 86605
Subsystem of AGORA2 Campylobacter jejuni subsp jejuni 86605, a genome-scale metabolic model of Campylobacter jejuni subsp jejuni 86605, version 2.01. It holds 5 reactions and 2 genes.

1. Chloramphenicol Microbiota nitroreduction (CAP_NR)
   Chloramphenicol + H+ + NADPH ⇌ H2O + NADP+ + Nitrosochloramphenicol  (cytosol)
   Genes: 889219.3.1271.peg or 889219.3.1272.peg

2. Cytochrome Cbb3 oxidase (Ubiquinol), periplasmatic (CCOuqpp)
   4 H+ [cytosol] + 0.5 O2 [cytosol] + Ubiquinol-8 [cytosol] → H2O [cytosol] + 4 H+ [periplasm] + Ubiquinone-8 [cytosol]

3. Clonazepam Microbiota nitroreduction (CZP_NR)
   Clonazepam + 3 H+ + 3 NADPH ⇌ 7-Aminoclonazepam + 2 H2O + 3 NADP+  (cytosol)
   Genes: 889219.3.1271.peg or 889219.3.1272.peg

4. H+/K+ Gastric/Non-Gastric P-ATPase And ABC ATPase, periplasmatic (HKtpp), EC 3.6.3.10, 3.6.3.12
   ATP [cytosol] + H2O [cytosol] + potassium [periplasm] → ADP [cytosol] + H+ [periplasm] + potassium [cytosol] + phosphate [cytosol]

5. Nitrazepam Microbiota nitroreduction (NZP_NR)
   3 H+ + 3 NADPH + Nitrazepam, Benzalin, Neozepam ⇌ 7-Amino Nitrozepam + 2 H2O + 3 NADP+  (cytosol)
   Genes: 889219.3.1271.peg or 889219.3.1272.peg